yl_cyto_manipulated (erik40021/Modeling_iGEM): Fatty Acid Biosynthesis
Organism: an organism or community that the file does not name
64 reactions.

reaction | equation | compartment | EC | gene rule | PMID
acetyl CoA C acetyltransferase mitochondrial | 2 Acetyl_CoA ⇌ Acetoacetyl_CoA + Coenzyme_A | mitochondrion | 2.3.1.9 | - | -
Acetyl CoA ACP transacylase | Acetyl_CoA + acyl carrier protein ⇌ Coenzyme_A + Acetyl_ACP | mitochondrion | 2.3.1.-, 2.3.1.179, 2.3.1.180 | - | -
fatty acyl ACP synthase n C80ACP mitochondrial lumped reaction | 9 H + 6 Nicotinamide adenine dinucleotide phosphate reduced + Acetyl_ACP + 3 Malonyl acyl carrier protein → 3 H2O + 6 NADP+ + 3 acyl carrier protein + 3 CO2 + Octanoyl ACP n C80ACP | mitochondrion | - | - | -
Malonyl CoA ACP transacylase mitochondrial | acyl carrier protein + Malonyl_CoA ⇌ Coenzyme_A + Malonyl acyl carrier protein | mitochondrion | 2.3.1.-, 2.3.1.0, 2.3.1.39 | - | -
fatty acyl ACP synthase n C100ACP mitochondrial | 3 H + 2 Nicotinamide adenine dinucleotide phosphate reduced + Malonyl acyl carrier protein + Octanoyl ACP n C80ACP → H2O + 2 NADP+ + acyl carrier protein + CO2 + Decanoyl ACP n C100ACP | mitochondrion | - | - | -
fatty acyl ACP synthase n C120ACP mitochondrial | 3 H + 2 Nicotinamide adenine dinucleotide phosphate reduced + Malonyl acyl carrier protein + Decanoyl ACP n C100ACP → H2O + 2 NADP+ + acyl carrier protein + CO2 + Dodecanoyl ACP n C120ACP | mitochondrion | - | - | -
fatty acyl ACP synthase n C140ACP mitochondrial | 3 H + 2 Nicotinamide adenine dinucleotide phosphate reduced + Dodecanoyl ACP n C120ACP + Malonyl acyl carrier protein → H2O + 2 NADP+ + acyl carrier protein + CO2 + Myristoyl ACP n C140ACP | mitochondrion | - | - | -
fatty acyl ACP synthase n C160ACP mitochondrial | 3 H + 2 Nicotinamide adenine dinucleotide phosphate reduced + Myristoyl ACP n C140ACP + Malonyl acyl carrier protein → H2O + 2 NADP+ + acyl carrier protein + CO2 + Palmitoyl ACP n C160ACP | mitochondrion | - | - | -
fatty acyl ACP synthase n C180ACP mitochondrial | 3 H + 2 Nicotinamide adenine dinucleotide phosphate reduced + Palmitoyl ACP n C160ACP + Malonyl acyl carrier protein → H2O + 2 NADP+ + acyl carrier protein + CO2 + Octadecanoyl ACP n C180ACP | mitochondrion | - | - | -
fatty acyl ACP synthase n C181ACP mitochondrial | 4 H + 3 Nicotinamide adenine dinucleotide phosphate reduced + Palmitoyl ACP n C160ACP + Malonyl acyl carrier protein + O2 → 3 H2O + 3 NADP+ + acyl carrier protein + CO2 + cis octadec 11 enoyl acyl carrier protein n C181 | mitochondrion | - | - | -
fatty acyl ACP synthase n C182ACP mitochondrial | 5 H + 4 Nicotinamide adenine dinucleotide phosphate reduced + Palmitoyl ACP n C160ACP + Malonyl acyl carrier protein + 2 O2 → 5 H2O + 4 NADP+ + acyl carrier protein + CO2 + Octadecynoyl ACP n C182ACP | mitochondrion | - | - | -
fatty acyl ACP synthase n C161ACP mitochondrial | 4 H + 3 Nicotinamide adenine dinucleotide phosphate reduced + Myristoyl ACP n C140ACP + Malonyl acyl carrier protein + O2 → 3 H2O + 3 NADP+ + acyl carrier protein + CO2 + cis hexadec 9 enoyl acyl carrier protein n C161 | mitochondrion | - | - | -
fatty acyl ACP synthase n C141ACP mitochondrial | 4 H + 3 Nicotinamide adenine dinucleotide phosphate reduced + Dodecanoyl ACP n C120ACP + Malonyl acyl carrier protein + O2 → 3 H2O + 3 NADP+ + acyl carrier protein + CO2 + cis tetradec 7 enoyl acyl carrier protein n C141 | mitochondrion | - | - | -
acetyl CoA C acetyltransferase | 2 Acetyl_CoA ⇌ Coenzyme_A + Acetoacetyl_CoA | cytoplasm | - | - | -
Acetyl CoA ACP transacylase | Acetyl_CoA + acyl carrier protein ⇌ Coenzyme_A + Acetyl_ACP | cytoplasm | 2.3.1.-, 2.3.1.179, 2.3.1.180 | - | -
fatty acid CoA ligase tetradecanoate | ATP + Coenzyme_A + tetradecanoate n C140 ⇌ AMP + Diphosphate + Tetradecanoyl CoA n C140CoA | cytoplasm | - | - | -
fatty acyl CoA synthase n C160CoA | 3 H + 2 Nicotinamide adenine dinucleotide phosphate reduced + Malonyl_CoA + Tetradecanoyl CoA n C140CoA → H2O + 2 NADP+ + CO2 + Coenzyme_A + Palmitoyl CoA n C160CoA | cytoplasm | 2.3.1.86 | - | -
fatty acid CoA ligase tetradecenoate | ATP + Coenzyme_A + tetradecenoate n C141 → AMP + Diphosphate + Tetradecenoyl CoA n C141CoA | cytoplasm | 6.2.1.3 | - | -
fatty acid CoA ligase hexadecanoate | ATP + Coenzyme_A + Hexadecanoate n C160 → AMP + Diphosphate + Palmitoyl CoA n C160CoA | cytoplasm | 6.2.1.3 | - | -
Palmitoyl CoA desaturase n C160CoA n C161CoA | H + Nicotinamide adenine dinucleotide phosphate reduced + O2 + Palmitoyl CoA n C160CoA → 2 H2O + NADP+ + Hexadecenoyl CoA n C161CoA | cytoplasm | 1.14.19.1 | - | -
fatty acyl CoA synthase n C180CoA | 3 H + 2 Nicotinamide adenine dinucleotide phosphate reduced + Malonyl_CoA + Palmitoyl CoA n C160CoA → H2O + 2 NADP+ + CO2 + Coenzyme_A + Stearoyl CoA n C180CoA | cytoplasm | 2.3.1.86 | - | -
fatty acid CoA ligase hexadecenoate | ATP + Coenzyme_A + Hexadecenoate n C161 → AMP + Diphosphate + Hexadecenoyl CoA n C161CoA | cytoplasm | - | - | -
fatty acid CoA ligase octadecanoate | ATP + Coenzyme_A + octadecanoate n C180 → AMP + Diphosphate + Stearoyl CoA n C180CoA | cytoplasm | 6.2.1.3 | - | -
stearoyl CoA desaturase n C180CoA n C181CoA | H + Nicotinamide adenine dinucleotide phosphate reduced + O2 + Stearoyl CoA n C180CoA → 2 H2O + NADP+ + Octadecenoyl CoA n C181CoA | cytoplasm | 1.14.19.1 | - | -
Oleoyl CoA desaturase n C181CoA n C182CoA | H + Nicotinamide adenine dinucleotide phosphate reduced + O2 + Octadecenoyl CoA n C181CoA → 2 H2O + NADP+ + Octadecynoyl CoA n C182CoA | cytoplasm | - | - | -
fatty acid CoA ligase octadecenoate | ATP + Coenzyme_A + octadecenoate n C181 → AMP + Diphosphate + Octadecenoyl CoA n C181CoA | cytoplasm | - | - | -
fatty acid CoA ligase octadecynoate | ATP + Coenzyme_A + octadecadienoate n C182 → AMP + Diphosphate + Octadecynoyl CoA n C182CoA | cytoplasm | - | - | -
Malonyl CoA ACP transacylase | acyl carrier protein + Malonyl_CoA ⇌ Coenzyme_A + Malonyl acyl carrier protein | cytoplasm | 2.3.1.-, 2.3.1.0, 2.3.1.39 | - | -
Myristicoyl CoA desaturase n C140CoA n C141CoA | H + Nicotinamide adenine dinucleotide phosphate reduced + O2 + Tetradecanoyl CoA n C140CoA → 2 H2O + NADP+ + Tetradecenoyl CoA n C141CoA | cytoplasm | 1.14.19.1 | - | -
acetyl CoA carboxylase reversible reaction | ATP + Bicarbonate + Acetyl_CoA ⇌ H + Phosphate + ADP + Malonyl_CoA | cytoplasm | - | - | -
fatty acyl CoA synthase n C100CoA | 3 H + 2 Nicotinamide adenine dinucleotide phosphate reduced + Malonyl_CoA + Octanoyl CoA n C80CoA → H2O + 2 NADP+ + CO2 + Coenzyme_A + Decanoyl CoA n C100CoA | cytoplasm | 2.3.1.86 | - | -
fatty acyl CoA synthase n C120CoA | 3 H + 2 Nicotinamide adenine dinucleotide phosphate reduced + Malonyl_CoA + Decanoyl CoA n C100CoA → H2O + 2 NADP+ + CO2 + Coenzyme_A + Dodecanoyl CoA n C120CoA | cytoplasm | 2.3.1.86 | - | -
fatty acyl CoA synthase n C140CoA | 3 H + 2 Nicotinamide adenine dinucleotide phosphate reduced + Malonyl_CoA + Dodecanoyl CoA n C120CoA → H2O + 2 NADP+ + CO2 + Coenzyme_A + Tetradecanoyl CoA n C140CoA | cytoplasm | 2.3.1.86 | - | -
fatty acyl CoA synthase n C80CoA lumped reaction | 9 H + 6 Nicotinamide adenine dinucleotide phosphate reduced + Acetyl_CoA + 3 Malonyl_CoA → 3 H2O + 6 NADP+ + 3 CO2 + 3 Coenzyme_A + Octanoyl CoA n C80CoA | cytoplasm | 2.3.1.86 | - | -
fatty acid synthase n C100 | 3 H + 2 Nicotinamide adenine dinucleotide phosphate reduced + Malonyl_CoA + octanoate n C80 → H2O + 2 NADP+ + CO2 + Coenzyme_A + Decanoate n C100 | cytoplasm | 2.3.1.85 | - | -
fatty acid synthase n C120 | 3 H + 2 Nicotinamide adenine dinucleotide phosphate reduced + Malonyl_CoA + Decanoate n C100 → H2O + 2 NADP+ + CO2 + Coenzyme_A + Dodecanoate n C120 | cytoplasm | 2.3.1.85 | - | -
fatty acyl ACP hydrolase | H2O + Dodecanoyl ACP n C120ACP ⇌ H + acyl carrier protein + Dodecanoate n C120 | cytoplasm | - | - | -
fatty acyl ACP hydrolase | H2O + Myristoyl ACP n C140ACP ⇌ H + acyl carrier protein + tetradecanoate n C140 | cytoplasm | - | - | -
fatty acyl ACP hydrolase | H2O + cis tetradec 7 enoyl acyl carrier protein n C141 ⇌ H + acyl carrier protein + tetradecenoate n C141 | cytoplasm | - | - | -
fatty acyl ACP hydrolase | H2O + Palmitoyl ACP n C160ACP ⇌ H + acyl carrier protein + Hexadecanoate n C160 | cytoplasm | - | - | -
fatty acyl ACP hydrolase | H2O + cis hexadec 9 enoyl acyl carrier protein n C161 ⇌ H + acyl carrier protein + Hexadecenoate n C161 | cytoplasm | - | - | -
fatty acyl ACP hydrolase | H2O + Octadecanoyl ACP n C180ACP ⇌ H + acyl carrier protein + octadecanoate n C180 | cytoplasm | 3.1.2.14 | - | -
fatty acyl ACP hydrolase | H2O + cis octadec 11 enoyl acyl carrier protein n C181 ⇌ H + acyl carrier protein + octadecenoate n C181 | cytoplasm | 3.1.2.14 | - | -
fatty acyl ACP hydrolase | H2O + Octadecynoyl ACP n C182ACP ⇌ H + acyl carrier protein + octadecadienoate n C182 | cytoplasm | - | - | -
fatty acid synthase n C240 lumped reaction | 9 H + 6 Nicotinamide adenine dinucleotide phosphate reduced + 3 Malonyl_CoA + octadecanoate n C180 → 3 H2O + 6 NADP+ + 3 CO2 + 3 Coenzyme_A + tetracosanoate n C240 | cytoplasm | - | - | -
fatty acid synthase n C260 | 3 H + 2 Nicotinamide adenine dinucleotide phosphate reduced + Malonyl_CoA + tetracosanoate n C240 → H2O + 2 NADP+ + CO2 + Coenzyme_A + hexacosanoate n C260 | cytoplasm | - | - | -
fatty acid synthase n C180 | 3 H + 2 Nicotinamide adenine dinucleotide phosphate reduced + Malonyl_CoA + Hexadecanoate n C160 → H2O + 2 NADP+ + CO2 + Coenzyme_A + octadecanoate n C180 | cytoplasm | 2.3.1.85 | - | -
fatty acid synthase n C160 | 3 H + 2 Nicotinamide adenine dinucleotide phosphate reduced + Malonyl_CoA + tetradecanoate n C140 → H2O + 2 NADP+ + CO2 + Coenzyme_A + Hexadecanoate n C160 | cytoplasm | 2.3.1.85 | - | -
fatty acid synthase n C140 | 3 H + 2 Nicotinamide adenine dinucleotide phosphate reduced + Malonyl_CoA + Dodecanoate n C120 → H2O + 2 NADP+ + CO2 + Coenzyme_A + tetradecanoate n C140 | cytoplasm | 2.3.1.85 | - | -
fatty acid synthase n C80 lumped reaction | 8 H + 6 Nicotinamide adenine dinucleotide phosphate reduced + Acetyl_CoA + 3 Malonyl_CoA → 2 H2O + 6 NADP+ + 3 CO2 + 4 Coenzyme_A + octanoate n C80 | cytoplasm | 2.3.1.85 | - | -
fatty acid CoA ligase decanoate peroxisomal | Coenzyme_A + ATP + Decanoate n C100 ⇌ Decanoyl CoA n C100CoA + AMP + Diphosphate | peroxisome | 6.2.1.3 | - | -
fatty acid CoA ligase dodecanoate peroxisomal | Coenzyme_A + ATP + Dodecanoate n C120 ⇌ Dodecanoyl CoA n C120CoA + AMP + Diphosphate | peroxisome | 6.2.1.3 | - | -
fatty acid CoA ligase tetradecanoate peroxisomal | Coenzyme_A + ATP + tetradecanoate n C140 ⇌ Tetradecanoyl CoA n C140CoA + AMP + Diphosphate | peroxisome | - | - | -
fatty acid CoA ligase tetradecenoate peroxisomal | Coenzyme_A + ATP + tetradecenoate n C141 ⇌ AMP + Diphosphate + Tetradecenoyl CoA n C141CoA | peroxisome | 6.2.1.3 | - | -
fatty acid CoA ligase hexadecenoate peroxisomal | Coenzyme_A + ATP + Hexadecenoate n C161 ⇌ AMP + Diphosphate + Hexadecenoyl CoA n C161CoA | peroxisome | - | - | -
fatty acid CoA ligase n C240 peroxisomal | Coenzyme_A + ATP + tetracosanoate n C240 ⇌ tetracosanoyl CoA n C240CoA + AMP + Diphosphate | peroxisome | - | - | -
fatty acid CoA ligase n C260 peroxisomal | Coenzyme_A + ATP + hexacosanoate n C260 ⇌ Hexacosanoyl CoA n C260CoA + AMP + Diphosphate | peroxisome | - | - | -
fatty acid CoA ligase octanoate peroxisomal | Coenzyme_A + ATP + octanoate n C80 ⇌ Octanoyl CoA n C80CoA + AMP + Diphosphate | peroxisome | 6.2.1.3 | - | -
NAD diphosphatase peroxisomal | H2O + NAD+ → 2 H + AMP + NMN | peroxisome | 3.6.1.22, 3.6.1.9 | - | -
nicotinamide nucleotide adenylyltransferase | H + ATP + NMN → NAD+ + Diphosphate | cytoplasm | 2.7.7.1, 2.7.7.18 | - | -
fatty acid CoA ligase hexadecanoate peroxisomal | Coenzyme_A + ATP + Hexadecanoate n C160 ⇌ Palmitoyl CoA n C160CoA + AMP + Diphosphate | peroxisome | 6.2.1.3 | - | -
fatty acid CoA ligase hexanoate peroxisomal YL | Coenzyme_A + ATP + hexanoate ⇌ H + AMP + Diphosphate + hexanoyl_CoA | peroxisome | - | - | -
fatty acid CoA ligase butanoate peroxisomal | Coenzyme_A + ATP + butanoate ⇌ H + AMP + Diphosphate + butanoyl_CoA | peroxisome | - | - | -
Boundary reactions, extracellular, leaves the system: Dodecanoate n C120.